One subsystem of EMBL GEMs Escherichia coli str K 12 substr MG1655, a genome-scale metabolic model of Escherichia coli str K 12 substr MG1655: 24 reactions and 42 genes.
The model file names no subsystems; reactions are grouped by the subsystem or pathway that their identifiers have in BiGG, VMH, KEGG or MetaCyc, so a group may be only a fragment of its pathway.

1. Alcohol dehydrogenase (ethanol, NADP), EC 1.1.1.1, 1.1.1.184, 1.1.1.2
   Ethanol + NADP+ ⇌ Acetaldehyde + H+ + NADPH  (cytosol)
   Genes: NP_414859.1 or NP_415141.1 or NP_418690.4

2. Enolase, EC 4.2.1.11
   D-Glycerate 2-phosphate ⇌ H2O + Phosphoenolpyruvate  (cytosol)
   Genes: NP_417259.1

3. Pyruvate kinase, EC 2.7.1.40
   ADP + H+ + Phosphoenolpyruvate → ATP + Pyruvate  (cytosol)
   Genes: NP_415613.1 or NP_416191.1 or NP_416368.1

4. Pyruvate dehydrogenase, EC 2.3.1.12
   CoA + NAD+ + Pyruvate → Acetyl-CoA + CO2 + NADH  (cytosol)
   Genes: NP_414656.1 and NP_414657.1 and NP_414658.1

5. Phosphoenolpyruvate synthase, EC 2.7.9.2
   ATP + H2O + Pyruvate → AMP + 2 H+ + Phosphoenolpyruvate + Phosphate  (cytosol)
   Genes: NP_416217.1

6. Glucose-1-phosphatase, EC 3.1.3.10
   D-Glucose 1-phosphate + H2O → D-Glucose + Phosphate  (periplasm)
   Genes: NP_415522.1

7. Phosphoglycerate mutase, EC 5.4.2.12
   D-Glycerate 2-phosphate ⇌ 3-Phospho-D-glycerate  (cytosol)
   Genes: NP_415276.1 or NP_415289.4 or NP_418069.1 or NP_418812.1

8. Phosphoglycerate kinase, EC 2.7.2.3
   3-Phospho-D-glycerate + ATP ⇌ 3-Phospho-D-glyceroyl phosphate + ADP  (cytosol)
   Genes: NP_417401.1

9. Glyceraldehyde-3-phosphate dehydrogenase, EC 1.2.1.59
   Glyceraldehyde 3-phosphate + NAD+ + Phosphate ⇌ 3-Phospho-D-glyceroyl phosphate + H+ + NADH  (cytosol)
   Genes: NP_416293.1

10. Fructose 6-phosphate aldolase, EC 4.1.2
   D-Fructose 6-phosphate ⇌ Dihydroxyacetone + Glyceraldehyde 3-phosphate  (cytosol)
   Genes: NP_415346.4 or NP_418381.1

11. Fructose-bisphosphate aldolase, EC 4.1.2.13
   D-Fructose 1,6-bisphosphate ⇌ Dihydroxyacetone phosphate + Glyceraldehyde 3-phosphate  (cytosol)
   Genes: NP_416034.1 or NP_416287.1 or NP_416600.4 or NP_417400.1

12. Triose-phosphate isomerase, EC 5.3.1.1
   Dihydroxyacetone phosphate ⇌ Glyceraldehyde 3-phosphate  (cytosol)
   Genes: NP_418354.1

13. Fructose-bisphosphatase, EC 3.1.3.11
   D-Fructose 1,6-bisphosphate + H2O → D-Fructose 6-phosphate + Phosphate  (cytosol)
   Genes: NP_417405.1 or NP_418360.1 or NP_418653.1

14. Phosphofructokinase, EC 2.7.1.11
   ATP + D-Fructose 6-phosphate → ADP + D-Fructose 1,6-bisphosphate + H+  (cytosol)
   Genes: NP_416237.3 or NP_418351.1

15. Glucose-6-phosphate isomerase, EC 5.3.1.9
   D-Glucose 6-phosphate ⇌ D-Fructose 6-phosphate  (cytosol)
   Genes: NP_418449.1

16. Glucose-1-phosphatase, EC 3.1.3.10
   D-Glucose 1-phosphate + H2O → D-Glucose + Phosphate  (cytosol)
   Genes: NP_415522.1

17. Hexokinase (D-glucose:ATP), EC 2.7.1.2
   ATP + D-Glucose → ADP + D-Glucose 6-phosphate + H+  (cytosol)
   Genes: NP_415202.1 or NP_416111.1 or NP_416889.1

18. Glucose-6-phosphate phosphatase, EC 3.1.3.9
   D-Glucose 6-phosphate + H2O → D-Glucose + Phosphate  (cytosol)
   Genes: NP_415343.1 or NP_415365.4

19. 1,4-alpha-glucan branching enzyme (glycogen -> bglycogen), EC 2.4.1.18
   Glycogen → Branching glycogen  (cytosol)
   Genes: NP_417890.1

20. Glycogen phosphorylase, EC 2.4.1.1
   Branching glycogen + Phosphate → D-Glucose 1-phosphate  (cytosol)
   Genes: NP_417886.1 or YP_026218.1

21. Glucose-1-phosphate adenylyltransferase, EC 2.7.7.27
   ATP + D-Glucose 1-phosphate + H+ → ADPglucose + Diphosphate  (cytosol)
   Genes: NP_417888.1

22. Glycogen synthase (ADPGlc), EC 2.4.1.21
   ADPglucose → ADP + Glycogen + H+  (cytosol)
   Genes: NP_417887.1

23. Glycogen phosphorylase
   Glycogen + Phosphate → D-Glucose 1-phosphate  (cytosol)
   Genes: NP_417886.1 or YP_026218.1

24. Glycogen debranching enzyme (bglycogen -> glycogen), EC 2.4.1.18
   Branching glycogen → Glycogen  (cytosol)
   Genes: NP_417889.1

Genes: NP_414859.1, NP_415141.1, NP_418690.4, NP_417259.1, NP_415346.4, NP_418381.1, NP_416034.1, NP_416287.1, NP_416600.4, NP_417400.1, NP_417405.1, NP_418360.1, NP_418653.1, NP_415522.1, NP_415343.1, NP_415365.4, NP_416293.1, NP_417890.1, NP_417886.1, YP_026218.1, NP_417887.1, NP_417889.1, NP_417888.1, NP_415202.1, NP_416111.1, NP_416889.1, NP_414656.1, NP_414657.1, NP_414658.1, NP_416237.3, NP_418351.1, NP_418449.1, NP_417401.1, NP_415276.1, NP_415289.4, NP_418069.1, NP_418812.1, NP_416217.1, NP_415613.1, NP_416191.1, NP_416368.1, NP_418354.1

Subsystem: Glycolysis / Gluconeogenesis